One subsystem of Metabolic_model_2008_MOPS_glycerol_lb1000_GPR (medeirosfilho1/Integration-paeruginosa), a genome-scale metabolic model of Pseudomonas aeruginosa PAO1: 124 reactions and 243 genes.
The model file names no subsystems; reactions are grouped by the subsystem or pathway that their identifiers have in BiGG, VMH, KEGG or MetaCyc, so a group may be only a fragment of its pathway.

- Chloride ion [extracellular] <=> Chloride ion [periplasm]. Cl- transport via diffusion (external space to periplasm), no gene assigned.
- Chloride ion [cytosol] <=> Chloride ion [periplasm]. Cl- transport via diffusion (periplasm to cytoplasm), no gene assigned.
- ATP [cytosol] + H2O [cytosol] + 4-Aminobutanoate [extracellular] => 4-Aminobutanoate [cytosol] + ADP [cytosol] + H+ [cytosol] + Phosphate [cytosol]. 4-Aminobutyrate transport via ABC system, encoded by braG and braF and braE and braD and braC.
- 4-Hydroxybenzoate [extracellular] + H+ [extracellular] <=> 4-Hydroxybenzoate [cytosol] + H+ [cytosol]. 4-Hydroxybenzoate transport, encoded by pcaK.
- 5-Methylthioadenosine [cytosol] => 5-Methylthioadenosine [extracellular]. 5mta transport irreversible, extracellular, no gene assigned.
- ATP [cytosol] + H2O [cytosol] + Aerobactin [extracellular] => Aerobactin [cytosol] + ADP [cytosol] + H+ [cytosol] + Phosphate [cytosol]. Aerobactin transport via ABC system, encoded by PA2912.
- Acetate [extracellular] + H+ [extracellular] <=> Acetate [cytosol] + H+ [cytosol]. acetate transport in/out via proton symport, no gene assigned.
- 2-Oxoglutarate [extracellular] + H+ [extracellular] => 2-Oxoglutarate [cytosol] + H+ [cytosol]. 2-oxoglutarate transport in via proton symport, encoded by pcaT.
- 2-Oxoglutarate [extracellular] + H+ [extracellular] <=> 2-Oxoglutarate [cytosol] + H+ [cytosol]. 2-oxoglutarate transport in/out via proton symport, encoded by PA5530.
- D-Alanine [extracellular] + H+ [extracellular] <=> D-Alanine [cytosol] + H+ [cytosol]. D-alanine transport in/out via proton symport, encoded by PA0789.
- ATP [cytosol] + H2O [cytosol] + L-Alanine [extracellular] => ADP [cytosol] + L-Alanine [cytosol] + H+ [cytosol] + Phosphate [cytosol]. L-alanine transport via ABC system, encoded by braG and braF and braE and braD and braC.
- L-Alanine [extracellular] + Sodium [extracellular] <=> L-Alanine [cytosol] + Sodium [cytosol]. probable AGCS sodium/alanine/glycine symporter, encoded by PA2252 or PA2533 or PA3461.
- Acetylated Alginate [cytosol] => Acetylated Alginate [extracellular]. Alginate production outer membrane protein, encoded by algE.
- Allantoin [extracellular] + H+ [extracellular] <=> Allantoin [cytosol] + H+ [cytosol]. allantoin transport in/out via proton symport, encoded by codB or PA0443 or PA0476 or PA1419 or PA2073 or PA5099.
- Agmatine [cytosol] + L-Arginine [extracellular] <=> L-Arginine [cytosol] + Agmatine [extracellular]. Arginine:Agmatine antiporter, encoded by PA1819.
- L-Ornithine [cytosol] + L-Arginine [extracellular] <=> L-Arginine [cytosol] + L-Ornithine [extracellular]. Arginine/ornithine antiporter, encoded by arcD.
- L-Ascorbate [extracellular] + H+ [extracellular] => L-Ascorbate [cytosol] + H+ [cytosol]. ascorbate transport in via proton symport, encoded by PA0166 or PA0352 or codB or PA0443 or PA0476 or PA1419 or PA1507 or PA2073 or PA2938 or uraA or PA5099.
- ATP [cytosol] + H2O [cytosol] + L-Aspartate [extracellular] => ADP [cytosol] + L-Aspartate [cytosol] + H+ [cytosol] + Phosphate [cytosol]. L-aspartate transport via ABC system (EC 3.6.3.21), encoded by PA4192 and PA4194 and PA4195 or PA1256 and PA1257 and PA1258 and PA1260 or PA1339 and PA1340 and PA1341 and PA1342.
- (R,R)-2,3-Butanediol [extracellular] + H+ [extracellular] <=> (R,R)-2,3-Butanediol [cytosol] + H+ [cytosol]. Butanediol transport in/out via proton symport, no gene assigned.
- ATP [cytosol] + H2O [cytosol] + butanesulfonate [extracellular] => ADP [cytosol] + butanesulfonate [cytosol] + H+ [cytosol] + Phosphate [cytosol]. butanesulfonate transport via ABC system, encoded by PA2294 and PA2295 or PA2307 and PA2308 or PA3442 and PA3443.
- Cadmium [cytosol] + H+ [extracellular] => H+ [cytosol] + Cadmium [extracellular]. cadmium transport out via antiport, encoded by czcA and czcB and czcC.
- ATP [cytosol] + H2O [cytosol] + Choline [extracellular] => ADP [cytosol] + Choline [cytosol] + H+ [cytosol] + Phosphate [cytosol]. choline transport via ABC system, encoded by PA3889 and PA3890 and PA3891 or PA3889 and PA3890 and PA5376 or PA3889 and PA3891 and PA5377 or PA3889 and PA5376 and PA5377 or PA3890 and PA3891 and PA5378 or PA3890 and PA5376 and PA5378 or PA3891 and PA5377 and PA5378 or PA5376 and PA5377 and PA5378 or PA3888 and PA3889 and PA3890 and PA3891.
- Citrate [extracellular] + H+ [extracellular] <=> Citrate [cytosol] + H+ [cytosol]. citrate transport in/out via proton symport, encoded by citA.
- ATP [cytosol] + H2O [cytosol] + L-Carnitine [extracellular] => ADP [cytosol] + L-Carnitine [cytosol] + H+ [cytosol] + Phosphate [cytosol]. L-carnitine transport via ABC system, encoded by PA3889 and PA3890 and PA3891 or PA3889 and PA3890 and PA5376 or PA3889 and PA3891 and PA5377 or PA3889 and PA5376 and PA5377 or PA3890 and PA3891 and PA5378 or PA3890 and PA5376 and PA5378 or PA3891 and PA5377 and PA5378 or PA5376 and PA5377 and PA5378 or PA3888 and PA3889 and PA3890 and PA3891.
- Cytosine [extracellular] + H+ [extracellular] => Cytosine [cytosol] + H+ [cytosol]. cytosine transport in via proton symport, encoded by codB or PA0443 or PA0476 or PA1419 or PA2073 or PA5099.
- ATP [cytosol] + H2O [cytosol] + L-Cystine [extracellular] => ADP [cytosol] + L-Cystine [cytosol] + H+ [cytosol] + Phosphate [cytosol]. L-cystine transport via ABC system, encoded by PA0313 and PA0314.
- ATP [cytosol] + H2O [cytosol] + L-Cysteine [extracellular] => ADP [cytosol] + L-Cysteine [cytosol] + H+ [cytosol] + Phosphate [cytosol]. L-cysteine transport via ABC system (EC 3.6.3.21), encoded by PA0313 and PA0314.
- ATP [cytosol] + Cu2+ [cytosol] + H2O [cytosol] => ADP [cytosol] + H+ [cytosol] + Phosphate [cytosol] + Cu2+ [extracellular]. Copper export via ATPase (EC 3.6.3, 3.6.3.4), encoded by PA3920.
- 5'-Deoxyadenosine [cytosol] <=> 5'-Deoxyadenosine [extracellular]. deoxyadenosine transport, no gene assigned.
- ATP [cytosol] + H2O [cytosol] + ethanesulfonate [extracellular] => ADP [cytosol] + ethanesulfonate [cytosol] + H+ [cytosol] + Phosphate [cytosol]. ethanesulfonate transport via ABC system, encoded by PA2294 and PA2295 or PA2307 and PA2308 or PA3442 and PA3443.
- Ethanol [extracellular] <=> Ethanol [cytosol]. ethanol transport in/out via diffusion, no gene assigned.
- ATP [cytosol] + CoA [cytosol] + Myristate; Fatty acid (n-C14:0) fa2 [extracellular] <=> AMP [cytosol] + Diphosphate [cytosol] + Tetradecanoyl-CoA (n-C14:0CoA) [cytosol]. fatty-acid--CoA ligase (n-C14:0) transport, encoded by PA1288 and fadD1 or PA1288 and fadD2 or fadD1 and PA4589 or fadD2 and PA4589.
- ATP [cytosol] + CoA [cytosol] + hexadecanoate (n-C16:0) [extracellular] <=> AMP [cytosol] + Palmitoyl-CoA (n-C16:0CoA) [cytosol] + Diphosphate [cytosol]. fatty-acid--CoA ligase (hexadecanoate) transport, encoded by PA1288 and fadD1 or PA1288 and fadD2 or fadD1 and PA4589 or fadD2 and PA4589.
- ATP [cytosol] + H2O [cytosol] + Fe2+ [extracellular] => ADP [cytosol] + Fe2+ [cytosol] + H+ [cytosol] + Phosphate [cytosol]. iron (II) transport via ABC system, encoded by hitA and hitB or PA3538 and PA5216 and PA5217.
- ATP [cytosol] + H2O [cytosol] + 2 Citrate [extracellular] + Fe3+ [extracellular] => ADP [cytosol] + 2 Citrate [cytosol] + Fe3+ [cytosol] + H+ [cytosol] + Phosphate [cytosol]. iron (III) dicitrate transport via ABC system, encoded by fecA.
- ATP [cytosol] + H2O [cytosol] + Fe-enterobactin [extracellular] => ADP [cytosol] + Fe-enterobactin [cytosol] + H+ [cytosol] + Phosphate [cytosol]. Ferroxamine transport via ABC system, encoded by PA4156 and fepC and fepB and fepD and fepG.
- ATP [cytosol] + H2O [cytosol] + Ferrichrome [extracellular] => ADP [cytosol] + Ferrichrome [cytosol] + H+ [cytosol] + Phosphate [cytosol]. ferrichrome transport via ABC system, encoded by PA2912.
- ATP [cytosol] + H2O [cytosol] + N-Formyl-L-methionine [extracellular] => ADP [cytosol] + N-Formyl-L-methionine [cytosol] + H+ [cytosol] + Phosphate [cytosol]. N-formyl-L-methionine transport via ABC system, encoded by PA5504.
- Phosphoenolpyruvate [cytosol] + D-Fructose [extracellular] => D-Fructose 1-phosphate [cytosol] + Pyruvate [cytosol]. D-fructose transport via PEP:Pyr PTS, encoded by fruA and fruI.
- Fumarate [extracellular] + 3 H+ [extracellular] => Fumarate [cytosol] + 3 H+ [cytosol]. fumarate transport in via proton symport (3 h+), encoded by PA0884 and PA0885 and PA0886 or PA5167 and PA5168 and PA5169.
- Fumarate [extracellular] + H+ [extracellular] <=> Fumarate [cytosol] + H+ [cytosol]. fumarate transport in/out via proton symport, encoded by PA0119 or dctA.
- NADP+ [cytosol] + D-Glucose [extracellular] => H+ [cytosol] + NADPH [cytosol] + D-Glucono-1,5-lactone [extracellular]. glucose 1-dehydrogenase (NADP) extracellular, encoded by gcd.
- H2O [cytosol] + D-Glucono-1,5-lactone [extracellular] <=> H+ [cytosol] + D-Gluconate [extracellular]. Gluconolactonase, encoded by PA1293 or PA1740.
- NADP+ [cytosol] + D-Gluconate [extracellular] => H+ [cytosol] + NADPH [cytosol] + 2-Dehydro-D-gluconate [extracellular]. 2-dehydro-D-gluconate reductase extracellular (NADPH) (irreversible), encoded by PA2264 and PA2265.
- 2-Dehydro-D-gluconate [extracellular] => 2-Dehydro-D-gluconate [cytosol]. 2-dehydro-D-gluconate transport (irreversible), encoded by PA2262.
- D-Gluconate [extracellular] + H+ [extracellular] => D-Gluconate [cytosol] + H+ [cytosol]. D-gluconate transport via proton symport, encoded by PA2322.
- ATP [cytosol] + H2O [cytosol] + gamma-butyrobetaine [extracellular] => ADP [cytosol] + gamma-butyrobetaine [cytosol] + H+ [cytosol] + Phosphate [cytosol]. gamma-butyrobetaine transport in via ABC system, encoded by PA3889 and PA3890 and PA3891 or PA3889 and PA3890 and PA5376 or PA3889 and PA3891 and PA5377 or PA3889 and PA5376 and PA5377 or PA3890 and PA3891 and PA5378 or PA3890 and PA5376 and PA5378 or PA3891 and PA5377 and PA5378 or PA5376 and PA5377 and PA5378 or PA3888 and PA3889 and PA3890 and PA3891 or PA3888 and PA3889 and PA3890 and PA5376 or PA3888 and PA3889 and PA3891 and PA5377 or PA3888 and PA3889 and PA5376 and PA5377 or PA3888 and PA3890 and PA3891 and PA5378 or PA3888 and PA3890 and PA5376 and PA5378 or PA3888 and PA3891 and PA5377 and PA5378 or PA3888 and PA5376 and PA5377 and PA5378.
- ATP [cytosol] + H2O [cytosol] + D-Glucose [extracellular] => ADP [cytosol] + D-Glucose [cytosol] + H+ [cytosol] + Phosphate [cytosol]. D-glucose transport via ABC system (EC 3.6.3.17), encoded by PA3187 and PA3188 and PA3189 and PA3190.
- ATP [cytosol] + H2O [cytosol] + L-Glutamine [extracellular] => ADP [cytosol] + L-Glutamine [cytosol] + H+ [cytosol] + Phosphate [cytosol]. L-glutamine transport via ABC system (EC 3.6.3.21), encoded by PA1256 and PA5075 and PA5076 or PA5074 and PA5075 and PA5076 or PA1256 and PA1257 and PA1258 and PA1260.
- D-Glutamate [extracellular] + H+ [extracellular] => D-Glutamate [cytosol] + H+ [cytosol]. D-glutamate transport in via proton symport, encoded by gltS.
- Glutarate [extracellular] + H+ [extracellular] => Glutarate [cytosol] + H+ [cytosol]. glutarate transport via h+ symport, no gene assigned.
- ATP [cytosol] + H2O [cytosol] + L-Glutamate [extracellular] => ADP [cytosol] + L-Glutamate [cytosol] + H+ [cytosol] + Phosphate [cytosol]. L-glutamate transport via ABC system (EC 3.6.3.21), encoded by PA4192 and PA4194 and PA4195 or PA1256 and PA1257 and PA1258 and PA1260 or PA1339 and PA1340 and PA1341 and PA1342.
- L-Glutamate [extracellular] + Sodium [extracellular] => L-Glutamate [cytosol] + Sodium [cytosol]. Na+/glutamate symport, encoded by gltS.
- ATP [cytosol] + H2O [cytosol] + Glycine betaine [extracellular] => ADP [cytosol] + Glycine betaine [cytosol] + H+ [cytosol] + Phosphate [cytosol]. glycine betaine transport via ABC system, encoded by PA0030 and PA5094 and PA5095 or PA3889 and PA3890 and PA3891 or PA3889 and PA3890 and PA5376 or PA3889 and PA3891 and PA5377 or PA3889 and PA5376 and PA5377 or PA3890 and PA3891 and PA5378 or PA3890 and PA5376 and PA5378 or PA3891 and PA5377 and PA5378 or PA5376 and PA5377 and PA5378 or PA3888 and PA3889 and PA3890 and PA3891 or PA3888 and PA3889 and PA3890 and PA5376 or PA3888 and PA3889 and PA3891 and PA5377 or PA3888 and PA3889 and PA5376 and PA5377 or PA3888 and PA3890 and PA3891 and PA5378 or PA3888 and PA3890 and PA5376 and PA5378 or PA3888 and PA3891 and PA5377 and PA5378 or PA3888 and PA5376 and PA5377 and PA5378.
- Phosphate [cytosol] + sn-Glycerol 3-phosphate [extracellular] => sn-Glycerol 3-phosphate [cytosol] + Phosphate [extracellular]. Glycerol-3-phosphate : phosphate antiporter, encoded by glpT.
- Glycerol [cytosol] <=> Glycerol [extracellular]. glycerol transport in/out via diffusion reversible, no gene assigned.
- Glycine [extracellular] + Sodium [extracellular] <=> Glycine [cytosol] + Sodium [cytosol]. probable AGCS sodium/alanine/glycine symporter, encoded by PA2252.
- H2O [extracellular] <=> H2O [cytosol]. H2O transport via diffusion, no gene assigned.
- ATP [cytosol] + H2O [cytosol] + hexanesulfonate [extracellular] => ADP [cytosol] + H+ [cytosol] + hexanesulfonate [cytosol] + Phosphate [cytosol]. hexanesulfonate transport via ABC system, encoded by PA2294 and PA2295 or PA2307 and PA2308 or PA3442 and PA3443.
- ATP [cytosol] + H2O [cytosol] + L-Histidine [extracellular] => ADP [cytosol] + H+ [cytosol] + L-Histidine [cytosol] + Phosphate [cytosol]. L-histidine transport via ABC system (EC 3.6.3.21), encoded by PA1256 and PA1257 and PA1258 and PA1260 or PA2026 and hisJ and hisQ and hisM.
- ATP [cytosol] + H+ [cytosol] + H2O [cytosol] + K+ [extracellular] => ADP [cytosol] + K+ [cytosol] + Phosphate [cytosol] + 2 H+ [extracellular]. H+/K+-exchanging ATPase, encoded by kdpA or kdpB or kdpC.
- ATP [cytosol] + H2O [cytosol] + L-Isoleucine [extracellular] => ADP [cytosol] + H+ [cytosol] + L-Isoleucine [cytosol] + Phosphate [cytosol]. L-isoleucine transport via ABC system, encoded by PA4859 and PA4860 and PA4861 and PA4862 or braG and braF and braE and braD and braC or PA4909 and PA4910 and PA4911 and PA4912 and PA4913.
- L-Isoleucine [extracellular] + Sodium [extracellular] => L-Isoleucine [cytosol] + Sodium [cytosol]. L-isoleucine transport in via proton symport, encoded by braB.
- ATP [cytosol] + H2O [cytosol] + K+ [extracellular] => ADP [cytosol] + H+ [cytosol] + K+ [cytosol] + Phosphate [cytosol]. potassium transport via ABC system (EC 3.6.3.10, 3.6.3.12), encoded by kdpA and kdpB and kdpC.
- H+ [extracellular] + K+ [extracellular] <=> H+ [cytosol] + K+ [cytosol]. potassium transport in/out via proton symport, encoded by trkH.
- H+ [extracellular] + L-Lactate [extracellular] => H+ [cytosol] + L-Lactate [cytosol]. L-lactate transport in via proton symport, encoded by lldP.
- ATP [cytosol] + H2O [cytosol] + L-Leucine [extracellular] => ADP [cytosol] + H+ [cytosol] + L-Leucine [cytosol] + Phosphate [cytosol]. L-leucine transport via ABC system, encoded by PA4859 and PA4860 and PA4861 and PA4862 or braG and braF and braE and braD and braC or PA4909 and PA4910 and PA4911 and PA4912 and PA4913.
- H+ [extracellular] + L-Leucine [extracellular] => H+ [cytosol] + L-Leucine [cytosol]. L-leucine transport in/out via proton symport, encoded by braZ.
- L-Leucine [extracellular] + Sodium [extracellular] => L-Leucine [cytosol] + Sodium [cytosol]. L-leucine transport in via proton symport, encoded by braB.
- Malonate [extracellular] + Sodium [extracellular] => Malonate [cytosol] + Sodium [cytosol]. malonate transport, encoded by PA0215 and PA0216.
- H+ [extracellular] + D-Malate [extracellular] => H+ [cytosol] + D-Malate [cytosol]. D-malate transport in via proton symport, encoded by PA0119 or dctA or PA0884 and PA0885 and PA0886 or PA5167 and PA5168 and PA5169.
- ATP [cytosol] + H2O [cytosol] + D-Mannose [extracellular] => ADP [cytosol] + H+ [cytosol] + D-Mannose [cytosol] + Phosphate [cytosol]. D-mannose transport via ABC system, encoded by PA2338 and PA2339 and PA2340 and PA2341.
- ATP [cytosol] + H2O [cytosol] + D-Methionine [extracellular] => ADP [cytosol] + H+ [cytosol] + D-Methionine [cytosol] + Phosphate [cytosol]. D-methionine transport via ABC system, encoded by PA5504 or PA2351 and PA5503 and PA5505.
- ATP [cytosol] + H2O [cytosol] + L-Methionine [extracellular] => ADP [cytosol] + H+ [cytosol] + L-Methionine [cytosol] + Phosphate [cytosol]. L-methionine transport via ABC system, encoded by PA5504.
- ATP [cytosol] + H2O [cytosol] + D-Mannitol [extracellular] => ADP [cytosol] + H+ [cytosol] + D-Mannitol [cytosol] + Phosphate [cytosol]. D-mannitol transport via ABC system, encoded by PA2338 and PA2339 and PA2340 and PA2341.
- ATP [cytosol] + H2O [cytosol] + Mn2+ [extracellular] => ADP [cytosol] + H+ [cytosol] + Mn2+ [cytosol] + Phosphate [cytosol]. manganese transport via ABC system (EC 3.6.3.35), encoded by PA2407 and PA2408 and PA2409.
- ATP [cytosol] + H2O [cytosol] + Molybdate [extracellular] => ADP [cytosol] + H+ [cytosol] + Molybdate [cytosol] + Phosphate [cytosol]. molybdate transport via ABC system (EC 3.6.3.29), encoded by modC and modB and modA.
- ATP [cytosol] + H2O [cytosol] + Methanesulfonate [extracellular] => ADP [cytosol] + H+ [cytosol] + Methanesulfonate [cytosol] + Phosphate [cytosol]. methanesulfonate transport via ABC system, encoded by PA2294 and PA2295 or PA2307 and PA2308 or PA3442 and PA3443.
- H+ [extracellular] + cis,cis-muconate [extracellular] <=> H+ [cytosol] + cis,cis-muconate [cytosol]. muconate transport in via proton symport, encoded by mucK.
- 3 H+ [cytosol] + NADH [cytosol] + Ubiquinone-8 [cytosol] => NAD+ [cytosol] + Ubiquinol-8 [cytosol] + 2 H+ [extracellular]. NADH dehydrogenase (ubiquinone-8 & 2 protons), encoded by nuoA and nuoB and nuoD and nuoE and nuoF and nuoG and nuoH and nuoI and nuoJ and nuoK and nuoL and nuoM and nuoN.
- Sodium [cytosol] + H+ [extracellular] <=> H+ [cytosol] + Sodium [extracellular]. sodium transport in/out via proton antiport (one H+), encoded by PA3660 or nhaP or PA5021.
- Nitrite [cytosol] + H+ [extracellular] => H+ [cytosol] + Nitrite [extracellular]. nitrite transport out via proton antiport, encoded by narK2 or narK1.
- H+ [extracellular] + Nitrate [extracellular] => H+ [cytosol] + Nitrate [cytosol]. nitrate transport in via proton symport, encoded by nasA.
- H+ [extracellular] + 2-oxohexanedioic acid [extracellular] => H+ [cytosol] + 2-oxohexanedioic acid [cytosol]. 2-oxohexanedioic acid transport in via proton symport, encoded by pcaT.
- H+ [cytosol] + Orotate [cytosol] => H+ [extracellular] + Orotate [extracellular]. orotate efflux via proton symport, encoded by PA0119 or dctA or PA0884 and PA0885 and PA0886 or PA5167 and PA5168 and PA5169.
- Pseudomonas aeruginosa A-band lipopolysaccharide [cytosol] + ATP [cytosol] + H2O [cytosol] => ADP [cytosol] + H+ [cytosol] + Phosphate [cytosol] + Pseudomonas aeruginosa A-band lipopolysaccharide [extracellular]. A-band LPS efflux transporter via ABC system, encoded by wzt and wzm.
- ATP [cytosol] + H2O [cytosol] + peptide [extracellular] => ADP [cytosol] + H+ [cytosol] + peptide [cytosol] + Phosphate [cytosol]. peptide transport in via ABC transport, encoded by PA1807 and PA1808 and PA1809 and PA1810.
- H+ [extracellular] + L-Phenylalanine [extracellular] <=> H+ [cytosol] + L-Phenylalanine [cytosol]. L-phenylalanine transport in/out via proton symport, no gene assigned.
- H+ [extracellular] + L-Phenylalanine [extracellular] => H+ [cytosol] + L-Phenylalanine [cytosol]. L-phenylalanine transport in/out via proton symport, encoded by aroP2 or aroP1.
- ATP [cytosol] + H2O [cytosol] + Phosphate [extracellular] => ADP [cytosol] + H+ [cytosol] + 2 Phosphate [cytosol]. phosphate transport via ABC system (EC 3.6.3.27), encoded by pstB and pstA and pstC and pstS.
- H+ [extracellular] + Phosphate [extracellular] <=> H+ [cytosol] + Phosphate [cytosol]. phosphate transport in/out via proton symporter, encoded by PA0450 or PA4292 or PA5207.
- ATP [cytosol] + H2O [cytosol] + Phosphonate [extracellular] => ADP [cytosol] + H+ [cytosol] + Phosphate [cytosol] + Phosphonate [cytosol]. phosphonate transport via ABC system, encoded by PA3375 and PA3376 or phnE and PA3383 and phnC or PA3313 and PA3314 and PA3315 and PA3316.
- 2-heptyl-3-hydroxy-4-quinolone [cytosol] <=> 2-heptyl-3-hydroxy-4-quinolone [extracellular]. PQS release, no gene assigned.
- ATP [cytosol] + H2O [cytosol] + proline betaine [extracellular] => ADP [cytosol] + H+ [cytosol] + Phosphate [cytosol] + proline betaine [cytosol]. proline betaine transport in via ABC system (EC 3.6.3.32), encoded by PA3889 and PA3890 and PA3891 or PA3889 and PA3890 and PA5376 or PA3889 and PA3891 and PA5377 or PA3889 and PA5376 and PA5377 or PA3890 and PA3891 and PA5378 or PA3890 and PA5376 and PA5378 or PA3891 and PA5377 and PA5378 or PA5376 and PA5377 and PA5378 or PA3888 and PA3889 and PA3890 and PA3891.
- ATP [cytosol] + H2O [cytosol] + L-Proline [extracellular] => ADP [cytosol] + H+ [cytosol] + Phosphate [cytosol] + L-Proline [cytosol]. L-proline transport via ABC system, encoded by PA0030 and PA5094 and PA5095 or PA3889 and PA3890 and PA3891 or PA3889 and PA3890 and PA5376 or PA3889 and PA3891 and PA5377 or PA3889 and PA5376 and PA5377 or PA3890 and PA3891 and PA5378 or PA3890 and PA5376 and PA5378 or PA3891 and PA5377 and PA5378 or PA5376 and PA5377 and PA5378.
- ATP [cytosol] + H2O [cytosol] + Putrescine [extracellular] => ADP [cytosol] + H+ [cytosol] + Phosphate [cytosol] + Putrescine [cytosol]. putrescine transport via ABC system (EC 3.6.3.31), encoded by PA0203 and PA0204 and PA0205 and PA0206 or PA0323 and PA0324 and PA0325 and PA0326 or PA0602 and PA0603 and PA0605 and PA0606 or PA0603 and PA0604 and PA0605 and PA0606 or PA3250 and PA3252 and PA3253 and PA3254 or potA and potB and potC and potD or spuD and spuE and spuF and spuG and spuH.
- ATP [cytosol] + H2O [cytosol] + D-Ribose [extracellular] => ADP [cytosol] + H+ [cytosol] + Phosphate [cytosol] + D-Ribose [cytosol]. D-ribose transport via ABC system (EC 3.6.3.17), encoded by PA0136 and PA0137 and PA0138 or rbsB and rbsA and rbsC.
- ATP [cytosol] + H2O [cytosol] + Spermidine [extracellular] => ADP [cytosol] + H+ [cytosol] + Phosphate [cytosol] + Spermidine [cytosol]. spermidine transport via ABC system (EC 3.6.3.31), encoded by PA0203 and PA0204 and PA0205 and PA0206 or PA0323 and PA0324 and PA0325 and PA0326 or PA0602 and PA0603 and PA0605 and PA0606 or PA0603 and PA0604 and PA0605 and PA0606 or PA3250 and PA3252 and PA3253 and PA3254 or potA and potB and potC and potD.
- H+ [cytosol] + Succinate [cytosol] => H+ [extracellular] + Succinate [extracellular]. Succinate efflux via proton symport, encoded by PA0119 or dctA.
- ATP [cytosol] + H2O [cytosol] + Sulfate [extracellular] => ADP [cytosol] + H+ [cytosol] + Phosphate [cytosol] + Sulfate [cytosol]. sulfate transport via ABC system (EC 3.6.3.25), encoded by cysA and cysW and cysT and sbp and cysP.
- ATP [cytosol] + H2O [cytosol] + Taurine [extracellular] => ADP [cytosol] + H+ [cytosol] + Phosphate [cytosol] + Taurine [cytosol]. taurine transport via ABC system (EC 3.6.3.36), encoded by PA3936 and PA3937 and PA3938.
- H+ [extracellular] + Thiamin [extracellular] => H+ [cytosol] + Thiamin [cytosol]. Thiamine transport in via proton symport, encoded by codB or PA0443 or PA0476 or PA1419 or PA2073 or PA5099.
- Phosphoenolpyruvate [cytosol] + Trehalose [extracellular] => Pyruvate [cytosol] + alpha,alpha'-Trehalose 6-phosphate [cytosol]. trehalose transport via PEP:Pyr PTS (EC 2.7.1.69), encoded by PA3760.
- H+ [extracellular] + L-Tryptophan [extracellular] => H+ [cytosol] + L-Tryptophan [cytosol]. L-tryptophan transport in via proton symport, encoded by aroP2 or aroP1.
- H+ [extracellular] + L-Tyrosine [extracellular] => H+ [cytosol] + L-Tyrosine [cytosol]. L-tyrosine transport in/out via proton symport, encoded by aroP2 or aroP1.
- H+ [extracellular] + Uracil [extracellular] <=> H+ [cytosol] + Uracil [cytosol]. uracil transport in/out via proton symport, encoded by PA0166 or PA0352 or codB or PA0443 or PA0476 or PA1419 or PA1507 or PA1519 or PA2073 or PA2938 or uraA or PA5099.
- ATP [cytosol] + H2O [cytosol] + L-Valine [extracellular] => ADP [cytosol] + H+ [cytosol] + Phosphate [cytosol] + L-Valine [cytosol]. L-valine transport via ABC system, encoded by PA4859 and PA4860 and PA4861 and PA4862 or braG and braF and braE and braD and braC or PA4909 and PA4910 and PA4911 and PA4912 and PA4913.
- Sodium [extracellular] + L-Valine [extracellular] => Sodium [cytosol] + L-Valine [cytosol]. L-valine transport in via proton symport, encoded by braB.
- H+ [extracellular] + Xanthine [extracellular] => H+ [cytosol] + Xanthine [cytosol]. xanthine transport in via proton symport, encoded by PA0166 or PA0352 or codB or PA0443 or PA0476 or PA1419 or PA1507 or PA1519 or PA2073 or PA2938 or uraA or PA5099.
- ATP [cytosol] + H2O [cytosol] + D-Xylose [extracellular] => ADP [cytosol] + H+ [cytosol] + Phosphate [cytosol] + D-Xylose [cytosol]. D-xylose transport via ABC system, encoded by rbsC.
- beta-Alanine [extracellular] + H+ [extracellular] => beta-Alanine [cytosol] + H+ [cytosol]. beta-Alanine transport in via proton symport, no gene assigned.
- Citrate [extracellular] + H+ [extracellular] + Mg [extracellular] => Citrate [cytosol] + H+ [cytosol] + Mg [cytosol]. citrate transport in via Mg complex, encoded by PA5468.
- Mg [cytosol] <=> Mg [extracellular]. magnesium transport in/out via permease (no H+), encoded by corA.
- ATP [cytosol] + H2O [cytosol] + Mg [extracellular] => ADP [cytosol] + H+ [cytosol] + Mg [cytosol] + Phosphate [cytosol]. magnesium transport via ABC system irreversible, encoded by mgtA.
- Mg [extracellular] => Mg [cytosol]. magnesium transport into cell, encoded by mgtE.
- Co2+ [cytosol] <=> Co2+ [extracellular]. cobalt transport in/out via permease (no H+), encoded by corA.
- Co2+ [extracellular] => Co2+ [cytosol]. cobalt transport in/out via permease (no H+), encoded by mgtE.
- 2 Ferrocytochrome c [cytosol] + 4 H+ [cytosol] + 0.5 O2 [cytosol] => 2 Ferricytochrome c [cytosol] + H2O [cytosol] + 2 H+ [extracellular]. cytochrome-c oxidase, encoded by coIII and ccoP1 and ccoO1 and ccoN1 or coIII and ccoP1 and ccoO1 and ccoN2 or coIII and ccoP1 and ccoO1 and PA1856 or coIII and ccoP1 and ccoO1 and PA4133 or coIII and ccoP1 and ccoN1 and ccoO2 or coIII and ccoP1 and ccoO2 and ccoN2 or coIII and ccoP1 and ccoO2 and PA1856 or coIII and ccoP1 and ccoO2 and PA4133 or coIII and ccoO1 and ccoN1 and ccoP2 or coIII and ccoO1 and ccoP2 and ccoN2 or coIII and ccoO1 and ccoP2 and PA1856 or coIII and ccoO1 and ccoP2 and PA4133 or coIII and ccoN1 and ccoP2 and ccoO2 or coIII and ccoP2 and ccoO2 and ccoN2 or coIII and ccoP2 and ccoO2 and PA1856 or coIII and ccoP2 and ccoO2 and PA4133.
- 2 Ferricytochrome c [cytosol] + Ubiquinol-8 [cytosol] => 2 Ferrocytochrome c [cytosol] + Ubiquinone-8 [cytosol] + 2 H+ [extracellular]. cytochrome-c reductase (ubiquinone), encoded by PA4429 and PA4430 and PA4431.
- ATP [cytosol] + H2O [cytosol] + Ni2+ [extracellular] => ADP [cytosol] + H+ [cytosol] + Ni2+ [cytosol] + Phosphate [cytosol]. nickel transport via ABC system (EC 3.6.3.24), encoded by PA1807 and PA1808 and PA1809 and PA1810.
- Ni2+ [cytosol] <=> Ni2+ [extracellular]. nickel transport in/out via permease (no H+), encoded by corA.
- ATP [cytosol] + H2O [cytosol] + Zinc [cytosol] => ADP [cytosol] + H+ [cytosol] + Phosphate [cytosol] + Zinc [extracellular]. zinc transport out via ABC system, encoded by PA5498 and znuC and znuB.
- ATP [cytosol] + H2O [cytosol] + Zinc [extracellular] => ADP [cytosol] + H+ [cytosol] + Phosphate [cytosol] + Zinc [cytosol]. zinc transport in via ABC system, encoded by PA5498 and znuC and znuB.
- Zinc [cytosol] + H+ [extracellular] => H+ [cytosol] + Zinc [extracellular]. zinc transport out via antiport, encoded by czcA and czcB and czcC.

Subsystem: Transport